Nitrogen cycle - Rippkaea orientalis PCC 8802
KEGG pathway cyh01310
Organism: Rippkaea orientalis PCC 8802 (Prokaryotes > Bacteria > Cyanobacteriota > Rippkaea)
Projected from a reference pathway through KEGG orthologs, so not all of it need apply to this organism.
Class: Pathway map

This map is essentially the same as map00910 Nitrogen metabolism, but an emphasis here is how chemical compounds are transformed as a biogeochemical cycle and how different microorganisms are involved in specific transformation processes represented by KEGG module M numbers. They include: nitrogen fixation of converting atmospheric nitrogen to ammonia by diazotrophs, such as Rhizobium and Klebsiella, nitrification or oxidation of ammonia to nitrite and nitrate by denitrifying bacteria, such as Nitrosospira, denitrification or reduction of nitrate ultimately to molecular nitrogen by denitrifying bacteria, such as Pseudomonas, dissimilatory nitrate reduction from nitrate to ammonia by many bacteria including Enterobacteria, and annamox or anaerobic ammonium oxidation for conversion of nitrite and ammonium ion directly to molecular nitrogen by certain Planctomycetota. In the nitrogen cycle, eukaryotes are involved only in the energy-consuming assimilatory nitrate reduction. More details of organism groups responsible for each transformation step can be viewed from Taxonomy mapping.

Assimilatory nitrate reduction, nitrate => ammonia (module M00531, complete in this genome):
1. Nitrate => Nitrite. Nitrite + H2O + 2 Oxidized ferredoxin <=> Nitrate + 2 Reduced ferredoxin (R00791, EC 1.7.7.2). Catalysed by ferredoxin-nitrate reductase: Cyan8802_3646.
2. Nitrite => Ammonia. Ammonia + 2 H2O + 6 Oxidized ferredoxin <=> Nitrite + 6 Reduced ferredoxin + 6 H+ (R00790, EC 1.7.7.1). Catalysed by ferredoxin-nitrite reductase: Cyan8802_3641.

Further reactions:
- Nitrogen => Ammonia. 16 ATP + Nitrogen + 8 Reduced ferredoxin + 8 H+ + 16 H2O <=> 16 Orthophosphate + 16 ADP + 8 Oxidized ferredoxin + 2 Ammonia + Hydrogen (R05185, EC 1.18.6.1). Catalysed by nitrogenase molybdenum-iron protein alpha chain: Cyan8802_1814; nitrogenase iron protein NifH: Cyan8802_1813; nitrogenase molybdenum-iron protein beta chain: Cyan8802_1815.

Modules complete in this genome:
- Assimilatory nitrate reduction, nitrate => ammonia (M00531)
- Nitrogen fixation, nitrogen => ammonia (M00175)
